Pathway: Metabolic pathways - Paenarthrobacter sp. GOM3 (part 5 of 7)
KEGG pathway pago01100
Organism: Paenarthrobacter sp. GOM3 (Prokaryotes > Bacteria > Actinomycetota > Paenarthrobacter)
Genes are placed on KEGG's reference pathway by orthology. The organism may not use every step.

[Further reactions]
- 2,5-Dioxopentanoate <=> 2-Oxoglutarate. 2,5-Dioxopentanoate + NADP+ + H2O <=> 2-Oxoglutarate + NADPH + H+ (R00264, EC 1.2.1.3). Catalysed by aldehyde dehydrogenase (NAD+): IRJ34_10225.
- (S)-1-Pyrroline-5-carboxylate <=> L-Proline. L-Proline + NAD+ <=> (S)-1-Pyrroline-5-carboxylate + NADH + H+ (R01248, EC 1.5.1.2). Catalysed by pyrroline-5-carboxylate reductase: proC.
- Phosphatidate <=> CDP-diacylglycerol. CTP + Phosphatidate <=> Diphosphate + CDP-diacylglycerol (R01799, EC 2.7.7.41). Catalysed by phosphatidate cytidylyltransferase: IRJ34_07545.
- Dihydrolipoylprotein <=> Enzyme N6-(dihydrolipoyl)lysine. Dihydrolipoylprotein + Lipoyl-carrier protein E2 <=> Glycine cleavage system H + Enzyme N6-(dihydrolipoyl)lysine (R12432, EC 2.3.1.204). Catalysed by lipoyl-[GcvH]:protein N-lipoyltransferase: IRJ34_11700.
- L-Arogenate <=> L-Phenylalanine. L-Arogenate <=> L-Phenylalanine + H2O + CO2 (R00691, EC 4.2.1.51). Catalysed by prephenate dehydratase: pheA, IRJ34_17965.
- D-Arginine <=> 5-Guanidino-2-oxopentanoate. D-Arginine + Acceptor + H2O <=> 5-Guanidino-2-oxopentanoate + Ammonia + Reduced acceptor (R11018, EC 1.4.99.6). Catalysed by D-arginine dehydrogenase: IRJ34_06985.
- UDP-alpha-D-galactose <=> UDP-alpha-D-galactofuranose (R00505, EC 5.4.99.9). Catalysed by UDP-galactopyranose mutase: glf (IRJ34_13405).
- Hexadecanoic acid <=> Palmitoyl-CoA. ATP + Hexadecanoic acid + CoA <=> AMP + Palmitoyl-CoA + Diphosphate (R01280, EC 6.2.1.3). Catalysed by long-chain-fatty-acid---CoA ligase: IRJ34_06410, IRJ34_08445.
- D-Ribose 5-phosphate <=> 5-Phospho-alpha-D-ribose 1-diphosphate. ATP + D-Ribose 5-phosphate <=> AMP + 5-Phospho-alpha-D-ribose 1-diphosphate (R01049, EC 2.7.6.1). Catalysed by ribose-phosphate pyrophosphokinase: IRJ34_06490.
- D-Ribose 5-phosphate + D-Glyceraldehyde 3-phosphate + L-Glutamine <=> Pyridoxal phosphate. D-Ribose 5-phosphate + D-Glyceraldehyde 3-phosphate + L-Glutamine <=> Pyridoxal phosphate + L-Glutamate + 3 H2O + Orthophosphate (R10089, EC 4.3.3.6). Catalysed by pyridoxal 5'-phosphate synthase pdxS subunit: pdxS (IRJ34_09345), pdxS (IRJ34_11630); pyridoxal 5'-phosphate synthase pdxT subunit: pdxT (IRJ34_11605).
- 2-Oxoadipate <=> Glutaryl-CoA. 2-Oxoadipate + CoA + NAD+ <=> Glutaryl-CoA + CO2 + NADH + H+ (R01933, EC 1.2.1.-). Catalysed by dihydrolipoyl dehydrogenase: lpdA.
- 3-Dehydroshikimate <=> 3,4-Dihydroxybenzoate. 3-Dehydroshikimate <=> 3,4-Dihydroxybenzoate + H2O (R01627, EC 4.2.1.118). Catalysed by 3-dehydroshikimate dehydratase: IRJ34_20020.
- Cadaverine <=> N-Hydroxycadaverine. Cadaverine + FADH2 + Oxygen <=> N-Hydroxycadaverine + FAD + H2O (R13598, EC 1.14.13.-). Catalysed by putrescine/cadaverine/1,3-diaminopropane N-hydroxylase: IRJ34_01190.
- Malonyl-[acyl-carrier protein] + Hexadecanoyl-[acp] <=> 3-Oxostearoyl-[acp]. Hexadecanoyl-[acp] + Malonyl-[acyl-carrier protein] <=> 3-Oxostearoyl-[acp] + Acyl-carrier protein + CO2 (R07762, EC 2.3.1.179). Catalysed by 3-oxoacyl-[acyl-carrier-protein] synthase II: IRJ34_12250.
- 3-Oxostearoyl-[acp] <=> (3R)-3-Hydroxyoctadecanoyl-[acyl-carrier protein]. 3-Oxostearoyl-[acp] + NADPH + H+ <=> (3R)-3-Hydroxyoctadecanoyl-[acyl-carrier protein] + NADP+ (R07763, EC 1.1.1.100). Catalysed by 3-oxoacyl-[acyl-carrier protein] reductase: IRJ34_10715, IRJ34_10820.
- Octanoic acid <=> [Lipoyl-carrier protein E2]-N6-octanoyl-L-lysine. ATP + Octanoic acid + Lipoyl-carrier protein E2 <=> [Lipoyl-carrier protein E2]-N6-octanoyl-L-lysine + AMP + Diphosphate (R12429, EC 6.3.1.20). Catalysed by lipoate---protein ligase: IRJ34_10760.
- Retinol <=> Retinal. Retinol + NAD+ <=> Retinal + NADH + H+ (R02124, EC 1.1.1.1). Catalysed by alcohol dehydrogenase, propanol-preferring: IRJ34_09930, adhP (IRJ34_15360).
- CoA <=> Acyl-carrier protein. CoA + Apo-[acyl-carrier protein] <=> Adenosine 3',5'-bisphosphate + Acyl-carrier protein (R01625, EC 2.7.8.7, 2.7.8.-). Catalysed by holo-[acyl-carrier protein] synthase: IRJ34_14520; 4'-phosphopantetheinyl transferase: IRJ34_08150.
- Acetoacetyl-CoA <=> Acetoacetate. Succinyl-CoA + Acetoacetate <=> Succinate + Acetoacetyl-CoA (R00410, EC 2.8.3.5). Catalysed by 3-oxoacid CoA-transferase subunit A: IRJ34_01985, IRJ34_07660; 3-oxoacid CoA-transferase subunit B: IRJ34_01980, IRJ34_07665.
- Acetoacetyl-CoA <=> (S)-3-Hydroxybutanoyl-CoA. (S)-3-Hydroxybutanoyl-CoA + NADP+ <=> Acetoacetyl-CoA + NADPH + H+ (R01976, EC 1.1.1.157). Catalysed by 3-hydroxybutyryl-CoA dehydrogenase: IRJ34_05315, IRJ34_16015.
- 3-Oxopropanoate <=> beta-Alanine. beta-Alanine + 2-Oxoglutarate <=> 3-Oxopropanoate + L-Glutamate (R00908, EC 2.6.1.19, 2.6.1.55). Catalysed by 4-aminobutyrate aminotransferase / (S)-3-amino-2-methylpropionate transaminase / 5-aminovalerate transaminase: gabT; taurine---2-oxoglutarate transaminase: IRJ34_18465.
- Propanoyl-CoA <=> 2-Methylacetoacetyl-CoA. Propanoyl-CoA + Acetyl-CoA <=> CoA + 2-Methylacetoacetyl-CoA (R00927, EC 2.3.1.16). Catalysed by acetyl-CoA acyltransferase: IRJ34_08995.
- Propanoyl-CoA <=> Enzyme N6-(S-propyldihydrolipoyl)lysine. Propanoyl-CoA + Enzyme N6-(dihydrolipoyl)lysine <=> CoA + Enzyme N6-(S-propyldihydrolipoyl)lysine (R10998, EC 2.3.1.168). Catalysed by 2-oxoisovalerate dehydrogenase E2 component (dihydrolipoyl transacylase): IRJ34_07625, IRJ34_15710, IRJ34_19350.
- 2,5-Dichloro-4-oxohex-2-enedioate <=> 2,5-Dichloro-carboxymethylenebut-2-en-4-olide. 2,5-Dichloro-carboxymethylenebut-2-en-4-olide + H2O <=> 2,5-Dichloro-4-oxohex-2-enedioate (R06835, EC 3.1.1.45). Catalysed by carboxymethylenebutenolidase: IRJ34_16035.
- Fumarate <=> L-Aspartate. L-Aspartate <=> Fumarate + Ammonia (R00490, EC 4.3.1.1). Catalysed by aspartate ammonia-lyase: IRJ34_09325, IRJ34_18880, IRJ34_20585.
- L-Glutamate <=> L-Glutamine. L-Glutamine + H2O <=> L-Glutamate + Ammonia (R00256, EC 3.5.1.2, 6.3.5.5). Catalysed by glutaminase: IRJ34_15435; carbamoyl-phosphate synthase large subunit: carB; carbamoyl-phosphate synthase small subunit: carA; phosphoribosylformylglycinamidine synthase subunit PurQ / glutaminase: purQ.
- L-Glutamate <=> D-Glutamate (R00260, EC 5.1.1.3). Catalysed by glutamate racemase: murI (IRJ34_12880).
- 2-Oxoglutarate <=> L-Glutamate. 2 L-Glutamate + NADP+ <=> L-Glutamine + 2-Oxoglutarate + NADPH + H+ (R00114, EC 1.4.1.13). Catalysed by glutamate synthase (NADPH) large chain: gltB; glutamate synthase (NADPH) small chain: IRJ34_09230.
- L-Glutamate <=> (S)-1-Pyrroline-5-carboxylate. (S)-1-Pyrroline-5-carboxylate + NAD+ + 2 H2O <=> L-Glutamate + NADH + H+ (R00707, EC 1.2.1.88). Catalysed by RHH-type transcriptional regulator, proline utilization regulon repressor / proline dehydrogenase / delta 1-pyrroline-5-carboxylate dehydrogenase: IRJ34_02870.
- 2-Oxoglutarate <=> L-Glutamate. L-Glutamate + NAD+ + H2O <=> 2-Oxoglutarate + Ammonia + NADH + H+ (R00243, EC 1.4.1.2). Catalysed by glutamate dehydrogenase: IRJ34_13450.
- Glyoxylate <=> 2-Hydroxy-3-oxopropanoate. 2 Glyoxylate <=> 2-Hydroxy-3-oxopropanoate + CO2 (R00013, EC 4.1.1.47). Catalysed by tartronate-semialdehyde synthase: gcl (IRJ34_17370).
- (4R)-4-Hydroxy-2-oxoglutarate <=> L-erythro-4-Hydroxyglutamate. L-erythro-4-Hydroxyglutamate + 2-Oxoglutarate <=> (4R)-4-Hydroxy-2-oxoglutarate + L-Glutamate (R05052, EC 2.6.1.1). Catalysed by aspartate aminotransferase: IRJ34_07825, IRJ34_14880.
- L-erythro-4-Hydroxyglutamate <=> L-1-Pyrroline-3-hydroxy-5-carboxylate. L-1-Pyrroline-3-hydroxy-5-carboxylate + NAD+ + 2 H2O <=> L-erythro-4-Hydroxyglutamate + NADH + H+ (R04444, EC 1.2.1.88). Catalysed by RHH-type transcriptional regulator, proline utilization regulon repressor / proline dehydrogenase / delta 1-pyrroline-5-carboxylate dehydrogenase: IRJ34_02870.
- L-erythro-4-Hydroxyglutamate <=> L-1-Pyrroline-3-hydroxy-5-carboxylate. L-1-Pyrroline-3-hydroxy-5-carboxylate + NADP+ + 2 H2O <=> L-erythro-4-Hydroxyglutamate + NADPH + H+ (R04445, EC 1.2.1.88). Catalysed by RHH-type transcriptional regulator, proline utilization regulon repressor / proline dehydrogenase / delta 1-pyrroline-5-carboxylate dehydrogenase: IRJ34_02870.
- L-erythro-4-Hydroxyglutamate <=> L-4-Hydroxyglutamate semialdehyde. L-erythro-4-Hydroxyglutamate + NADH + H+ <=> L-4-Hydroxyglutamate semialdehyde + NAD+ + H2O (R05051, EC 1.2.1.88). Catalysed by RHH-type transcriptional regulator, proline utilization regulon repressor / proline dehydrogenase / delta 1-pyrroline-5-carboxylate dehydrogenase: IRJ34_02870.
- Glyoxylate <=> Glycolate. Glycolate + Acceptor <=> Glyoxylate + Reduced acceptor (R00476, EC 1.1.99.14). Catalysed by glycolate dehydrogenase FAD-linked subunit: IRJ34_04140, IRJ34_09645.
- L-Serine + Glyoxylate <=> Glycine + Hydroxypyruvate. L-Serine + Pyruvate <=> Hydroxypyruvate + L-Alanine (R00585, EC 2.6.1.51). Catalysed by alanine-glyoxylate transaminase / serine-glyoxylate transaminase / serine-pyruvate transaminase: IRJ34_17430.
- Pyridoxine <=> Pyridoxine phosphate. ATP + Pyridoxine <=> ADP + Pyridoxine phosphate (R01909, EC 2.7.1.35). Catalysed by pyridoxine kinase: IRJ34_03310.
- Hydroxypyruvate <=> 2-Hydroxy-3-oxopropanoate (R01394, EC 5.3.1.22). Catalysed by hydroxypyruvate isomerase: IRJ34_01565, IRJ34_17360.
- Glycine <=> L-2-Amino-3-oxobutanoic acid. Acetyl-CoA + Glycine <=> CoA + L-2-Amino-3-oxobutanoic acid (R00371, EC 2.3.1.29). Catalysed by glycine C-acetyltransferase: IRJ34_06970.
- Glycine <=> L-Threonine. L-Threonine <=> Glycine + Acetaldehyde (R00751, EC 4.1.2.48). Catalysed by threonine aldolase: IRJ34_09010.
- L-Threonine <=> L-2-Amino-3-oxobutanoic acid. L-Threonine + NAD+ <=> L-2-Amino-3-oxobutanoic acid + NADH + H+ (R01465, EC 1.1.1.103). Catalysed by threonine 3-dehydrogenase: tdh (IRJ34_06965).
- Pyruvate <=> (S)-Lactate. (S)-Lactate + 2 Ferricytochrome c <=> Pyruvate + 2 Ferrocytochrome c + 2 H+ (R00196, EC 1.1.2.3). Catalysed by L-lactate dehydrogenase (cytochrome): IRJ34_01400, IRJ34_16330.
- Acetate <=> Acetyl adenylate. ATP + Acetate <=> Diphosphate + Acetyl adenylate (R00316, EC 6.2.1.1). Catalysed by acetyl-CoA synthetase: IRJ34_02205, acs, IRJ34_17250.
- Acetyl adenylate <=> Acetyl-CoA. Acetyl adenylate + CoA <=> AMP + Acetyl-CoA (R00236, EC 6.2.1.1). Catalysed by acetyl-CoA synthetase: IRJ34_02205, acs, IRJ34_17250.
- Acetaldehyde <=> Acetate. Acetaldehyde + NAD+ + H2O <=> Acetate + NADH + H+ (R00710, EC 1.2.1.3). Catalysed by aldehyde dehydrogenase (NAD+): IRJ34_10225.
- Acetaldehyde <=> Acetate. Acetaldehyde + NADP+ + H2O <=> Acetate + NADPH + H+ (R00711, EC 1.2.1.-). Catalysed by aldehyde dehydrogenase: IRJ34_15365.
- Acetyl phosphate <=> Acetate. Acetyl phosphate + H2O <=> Acetate + Orthophosphate (R00317, EC 3.6.1.7). Catalysed by acylphosphatase: IRJ34_05390.
- Pyruvate <=> Acetyl-CoA. Pyruvate + CoA + NAD+ <=> Acetyl-CoA + CO2 + NADH + H+ (R00209, EC 1.2.1.104). Catalysed by pyruvate dehydrogenase E1 component: aceE (IRJ34_12225), aceE (IRJ34_16640); dihydrolipoyl dehydrogenase: lpdA; pyruvate dehydrogenase E2 component (dihydrolipoyllysine-residue acetyltransferase): sucB (IRJ34_08785).
- L-Cysteate <=> 3-Sulfopyruvate. L-Cysteate + 2-Oxoglutarate <=> 3-Sulfopyruvate + L-Glutamate (R02433, EC 2.6.1.1). Catalysed by aspartate aminotransferase: IRJ34_07825, IRJ34_14880.
- D-Alanine <=> D-Alanyl-D-alanine. ATP + 2 D-Alanine <=> ADP + Orthophosphate + D-Alanyl-D-alanine (R01150, EC 6.3.2.4). Catalysed by D-alanine-D-alanine ligase: IRJ34_12465.
- Pyruvate <=> Mercaptopyruvate. Mercaptopyruvate + Thioredoxin <=> Hydrogen sulfide + Pyruvate + Thioredoxin disulfide (R03105, EC 2.8.1.2). Catalysed by thiosulfate/3-mercaptopyruvate sulfurtransferase: IRJ34_03750, IRJ34_09050, IRJ34_13160.
- Pyruvate <=> Acetate. Pyruvate + Ubiquinone + H2O <=> Acetate + Ubiquinol + CO2 (R03145, EC 1.2.5.1). Catalysed by pyruvate dehydrogenase (quinone): IRJ34_01555, IRJ34_10155.
- 3-Sulfinylpyruvate <=> 3-Sulfino-L-alanine. 3-Sulfino-L-alanine + 2-Oxoglutarate <=> 3-Sulfinylpyruvate + L-Glutamate (R02619, EC 2.6.1.1). Catalysed by aspartate aminotransferase: IRJ34_07825, IRJ34_14880.
- L-Cysteine + [Enzyme]-cysteine <=> [Enzyme]-S-sulfanylcysteine. [Enzyme]-cysteine + L-Cysteine <=> [Enzyme]-S-sulfanylcysteine + L-Alanine (R07460, EC 2.8.1.7). Catalysed by cysteine desulfurase: IRJ34_12725, IRJ34_13605.
- 3-Sulfino-L-alanine <=> Hypotaurine. 3-Sulfino-L-alanine <=> Hypotaurine + CO2 (R02466, EC 4.1.1.15). Catalysed by glutamate decarboxylase: IRJ34_19650.
- Taurine <=> L-Cysteate. L-Cysteate <=> Taurine + CO2 (R01682, EC 4.1.1.15). Catalysed by glutamate decarboxylase: IRJ34_19650.
- Taurine <=> Sulfoacetaldehyde. Taurine + 2-Oxoglutarate <=> Sulfoacetaldehyde + L-Glutamate (R01684, EC 2.6.1.55). Catalysed by taurine---2-oxoglutarate transaminase: IRJ34_18465.
- Mercaptopyruvate <=> L-Cysteine. L-Cysteine + 2-Oxoglutarate <=> Mercaptopyruvate + Glutamate (R00896, EC 2.6.1.1). Catalysed by aspartate aminotransferase: IRJ34_07825, IRJ34_14880.
- Phosphoenolpyruvate <=> Pyruvate. Nucleoside triphosphate + Pyruvate <=> NDP + Phosphoenolpyruvate (R02320, EC 2.7.1.40). Catalysed by pyruvate kinase: pyk.
- Oxaloacetate <=> L-Aspartate. L-Aspartate + H2O + Oxygen <=> Oxaloacetate + Ammonia + Hydrogen peroxide (R00357, EC 1.4.3.16). Catalysed by L-aspartate oxidase: nadB.
- 2-Oxoglutarate <=> Succinyl-CoA. 2-Oxoglutarate + CoA + NAD+ <=> Succinyl-CoA + CO2 + NADH + H+ (R08549, EC 1.2.1.105). Catalysed by dihydrolipoyl dehydrogenase: lpdA; multifunctional 2-oxoglutarate metabolism enzyme: IRJ34_13205.
- D-Glutamate <=> D-Glutamine. D-Glutamine + H2O <=> D-Glutamate + Ammonia (R01579, EC 3.5.1.2). Catalysed by glutaminase: IRJ34_15435; phosphoribosylformylglycinamidine synthase subunit PurQ / glutaminase: purQ.
- 5'-Methylthioadenosine <=> 5'-S-Methyl-5'-thioinosine. 5'-Methylthioadenosine + H2O <=> 5'-S-Methyl-5'-thioinosine + Ammonia (R09660, EC 3.5.4.31). Catalysed by 5-methylthioadenosine/S-adenosylhomocysteine deaminase: IRJ34_09690.
- Succinate semialdehyde <=> 2,4-Dihydroxyhept-2-enedioate. Succinate semialdehyde + Pyruvate <=> 2,4-Dihydroxyhept-2-enedioate (R01647, EC 4.1.2.52). Catalysed by 4-hydroxy-2-oxoheptanedioate aldolase: IRJ34_19420.
- 2-Hydroxy-6-oxoocta-2,4,7-trienoate <=> 3-Vinylcatechol. 3-Vinylcatechol + Oxygen <=> 2-Hydroxy-6-oxoocta-2,4,7-trienoate (R05404, EC 1.13.11.2). Catalysed by catechol 2,3-dioxygenase: IRJ34_12330.
- 2-Methylpropanoyl-CoA <=> 2-Methylprop-2-enoyl-CoA. 2-Methylpropanoyl-CoA + Acceptor <=> 2-Methylprop-2-enoyl-CoA + Reduced acceptor (R02661, EC 1.3.8.5). Catalysed by short-chain 2-methylacyl-CoA dehydrogenase: IRJ34_07655.
- 2-Methylprop-2-enoyl-CoA <=> (S)-3-Hydroxyisobutyryl-CoA. 2-Methylprop-2-enoyl-CoA + H2O <=> (S)-3-Hydroxyisobutyryl-CoA (R04224, EC 4.2.1.17). Catalysed by enoyl-CoA hydratase: IRJ34_02185.
- (S)-3-Hydroxyisobutyrate <=> (S)-Methylmalonate semialdehyde. (S)-3-Hydroxyisobutyrate + NAD+ <=> (S)-Methylmalonate semialdehyde + NADH + H+ (R05066, EC 1.1.1.31). Catalysed by 3-hydroxyisobutyrate dehydrogenase: IRJ34_01110, mmsB (IRJ34_02180), IRJ34_10230.
- (S)-Methylmalonate semialdehyde <=> Propanoyl-CoA. (S)-Methylmalonate semialdehyde + CoA + NAD+ <=> Propanoyl-CoA + CO2 + NADH + H+ (R00935, EC 1.2.1.27). Catalysed by malonate-semialdehyde dehydrogenase (acetylating) / methylmalonate-semialdehyde dehydrogenase: IRJ34_02170, IRJ34_05035, IRJ34_18470.
- (S)-Methylmalonate semialdehyde <=> Methylmalonate. (S)-Methylmalonate semialdehyde + NAD+ + H2O <=> Methylmalonate + NADH + H+ (R03869, EC 1.2.1.3). Catalysed by aldehyde dehydrogenase (NAD+): IRJ34_10225.
- (S)-Methylmalonate semialdehyde <=> L-3-Aminoisobutanoate. L-3-Aminoisobutanoate + 2-Oxoglutarate <=> (S)-Methylmalonate semialdehyde + L-Glutamate (R04188, EC 2.6.1.22). Catalysed by 4-aminobutyrate aminotransferase / (S)-3-amino-2-methylpropionate transaminase / 5-aminovalerate transaminase: gabT.
- 2-Methylpropanoyl-CoA <=> [Dihydrolipoyllysine-residue (2-methylpropanoyl)transferase] S-(2-methylpropanoyl)dihydrolipoyllysine. 2-Methylpropanoyl-CoA + Enzyme N6-(dihydrolipoyl)lysine <=> CoA + [Dihydrolipoyllysine-residue (2-methylpropanoyl)transferase] S-(2-methylpropanoyl)dihydrolipoyllysine (R02662, EC 2.3.1.168). Catalysed by 2-oxoisovalerate dehydrogenase E2 component (dihydrolipoyl transacylase): IRJ34_07625, IRJ34_15710, IRJ34_19350.
- 2-Phenylacetamide <=> Phenylacetic acid. 2-Phenylacetamide + H2O <=> Phenylacetic acid + Ammonia (R02540, EC 3.5.1.4). Catalysed by amidase: IRJ34_00415, IRJ34_03925.
- 2,5-Dihydroxybenzoate <=> Maleylpyruvate. 2,5-Dihydroxybenzoate + Oxygen <=> Maleylpyruvate (R02656, EC 1.13.11.4). Catalysed by gentisate 1,2-dioxygenase: IRJ34_01520.
- Maleylpyruvate <=> 3-Fumarylpyruvate (R03868, EC 5.2.1.4). Catalysed by maleylpyruvate isomerase: IRJ34_01510, IRJ34_08215, IRJ34_09855.
- 3-Fumarylpyruvate <=> Fumarate + Pyruvate. 3-Fumarylpyruvate + H2O <=> Fumarate + Pyruvate (R01085, EC 3.7.1.5). Catalysed by acylpyruvate hydrolase: IRJ34_01515, IRJ34_19955.
- L-Phenylalanine <=> 2-Phenylacetamide. L-Phenylalanine + Oxygen <=> 2-Phenylacetamide + CO2 (R00698, EC 1.11.1.21). Catalysed by catalase-peroxidase: katG (IRJ34_03125).
- Mandelonitrile <=> Prunasin. Prunasin + H2O <=> Mandelonitrile + D-Glucose (R02558, EC 3.2.1.21). Catalysed by beta-glucosidase: IRJ34_02785; beta-glucosidase: IRJ34_09420, IRJ34_14780.
- Prunasin <=> Amygdalin. Prunasin + D-Glucose <=> Amygdalin + H2O (R02985, EC 3.2.1.21). Catalysed by beta-glucosidase: IRJ34_02785; beta-glucosidase: IRJ34_09420, IRJ34_14780.
- Isoquercitrin <=> Rutin. Rutin + H2O <=> Isoquercitrin + beta-L-Rhamnose (R13063, EC 3.2.1.40). Catalysed by alpha-L-rhamnosidase: IRJ34_09415.
- Quercetin <=> Isoquercitrin. Isoquercitrin + H2O <=> Quercetin + beta-D-Glucose (R13065, EC 3.2.1.21). Catalysed by beta-glucosidase: IRJ34_02785; beta-glucosidase: IRJ34_09420, IRJ34_14780.
- 4-Coumaryl alcohol <=> p-Hydroxyphenyl lignin (R04007, EC 1.11.1.21). Catalysed by catalase-peroxidase: katG.
- Coniferyl alcohol <=> Guaiacyl lignin (R02596, EC 1.11.1.21). Catalysed by catalase-peroxidase: katG.
- Sinapyl alcohol <=> Syringyl lignin (R03919, EC 1.11.1.21). Catalysed by catalase-peroxidase: katG.
- Itaconate <=> Itaconyl-CoA. ATP + Itaconate + CoA <=> ADP + Orthophosphate + Itaconyl-CoA (R02404, EC 6.2.1.5). Catalysed by succinyl-CoA synthetase alpha subunit: sucD; succinyl-CoA synthetase beta subunit: sucC.
- 2-Deoxy-5-keto-D-gluconic acid 6-phosphate <=> 2-Deoxy-5-keto-D-gluconic acid. 2-Deoxy-5-keto-D-gluconic acid + ATP <=> 2-Deoxy-5-keto-D-gluconic acid 6-phosphate + ADP (R05661, EC 2.7.1.92). Catalysed by 5-dehydro-2-deoxygluconokinase: iolC (IRJ34_05020).
- D-Fructose 6-phosphate <=> D-Fructose 1,6-bisphosphate. Diphosphate + D-Fructose 6-phosphate <=> Orthophosphate + D-Fructose 1,6-bisphosphate (R00764, EC 2.7.1.90). Catalysed by ATP-dependent phosphofructokinase / diphosphate-dependent phosphofructokinase: IRJ34_03065, IRJ34_14910.
- D-Ribulose 5-phosphate <=> D-Ribulose. ATP + D-Ribulose <=> ADP + D-Ribulose 5-phosphate (R01526, EC 2.7.1.16). Catalysed by L-ribulokinase: araB (IRJ34_18400).
- GTP <=> Guanosine 3'-diphosphate 5'-triphosphate. ATP + GTP <=> AMP + Guanosine 3'-diphosphate 5'-triphosphate (R00429, EC 2.7.6.5). Catalysed by GTP diphosphokinase / guanosine-3',5'-bis(diphosphate) 3'-diphosphatase: IRJ34_11565; GTP pyrophosphokinase: IRJ34_00275.
- Guanosine 3'-diphosphate 5'-triphosphate <=> Guanosine 3',5'-bis(diphosphate). Guanosine 3'-diphosphate 5'-triphosphate + H2O <=> Guanosine 3',5'-bis(diphosphate) + Orthophosphate (R03409, EC 3.6.1.11, 3.6.1.40). Catalysed by exopolyphosphatase / guanosine-5'-triphosphate,3'-diphosphate pyrophosphatase: IRJ34_06135, IRJ34_16370.
- Guanosine 3',5'-bis(diphosphate) <=> GDP. Guanosine 3',5'-bis(diphosphate) + H2O <=> GDP + Diphosphate (R00336, EC 3.1.7.2). Catalysed by GTP diphosphokinase / guanosine-3',5'-bis(diphosphate) 3'-diphosphatase: IRJ34_11565.
- GDP <=> GTP. GTP + Pyruvate <=> GDP + Phosphoenolpyruvate (R00430, EC 2.7.1.40). Catalysed by pyruvate kinase: pyk.
- GTP <=> 3',5'-Cyclic GMP. GTP <=> 3',5'-Cyclic GMP + Diphosphate (R00434, EC 4.6.1.1). Catalysed by adenylate cyclase: IRJ34_06790.
- Guanine <=> GMP. GMP + Diphosphate <=> Guanine + 5-Phospho-alpha-D-ribose 1-diphosphate (R01229, EC 2.4.2.8). Catalysed by hypoxanthine phosphoribosyltransferase: hpt (IRJ34_00595).
- Xanthine <=> Xanthosine 5'-phosphate. Xanthosine 5'-phosphate + Diphosphate <=> Xanthine + 5-Phospho-alpha-D-ribose 1-diphosphate (R02142, EC 2.4.2.8). Catalysed by hypoxanthine phosphoribosyltransferase: hpt.
- Xanthosine 5'-phosphate <=> Xanthosine. Xanthosine 5'-phosphate + H2O <=> Xanthosine + Orthophosphate (R02719, EC 3.1.3.5). Catalysed by 5'-nucleotidase: IRJ34_03850, IRJ34_09700; 5'-nucleotidase: IRJ34_02360.
- Xanthosine <=> Xanthine. Xanthosine + Orthophosphate <=> Xanthine + alpha-D-Ribose 1-phosphate (R02297, EC 2.4.2.1). Catalysed by purine-nucleoside phosphorylase: IRJ34_06675.
- dGTP <=> dGMP. dGTP + H2O <=> dGMP + Diphosphate (R01855, EC 3.6.1.-). Catalysed by XTP/dITP diphosphohydrolase: rdgB (IRJ34_12865).
- dGTP <=> Deoxyguanosine. dGTP + H2O <=> Deoxyguanosine + Triphosphate (R01856, EC 3.1.5.1). Catalysed by dGTPase: IRJ34_07125.
- Deoxyguanosine <=> dGMP. dGMP + H2O <=> Deoxyguanosine + Orthophosphate (R01968, EC 3.1.3.5). Catalysed by 5'-nucleotidase: IRJ34_03850, IRJ34_09700; 5'-nucleotidase: IRJ34_02360.
- Deoxyguanosine <=> Guanine. Deoxyguanosine + Orthophosphate <=> Guanine + 2-Deoxy-D-ribose 1-phosphate (R01969, EC 2.4.2.1). Catalysed by purine-nucleoside phosphorylase: IRJ34_06675.
- Dihydrofolate <=> Folate. Dihydrofolate + NAD+ <=> Folate + NADH + H+ (R02235, EC 1.5.1.3). Catalysed by dihydrofolate reductase: IRJ34_14985.
- Folate <=> Tetrahydrofolate. Tetrahydrofolate + 2 NAD+ <=> Folate + 2 NADH + 2 H+ (R00937, EC 1.5.1.3). Catalysed by dihydrofolate reductase: IRJ34_14985.
- Tetrahydrofolate <=> 10-Formyltetrahydrofolate. 10-Formyltetrahydrofolate + H2O <=> Formate + Tetrahydrofolate (R00944, EC 3.5.1.10). Catalysed by formyltetrahydrofolate deformylase: purU (IRJ34_02125), purU (IRJ34_05930), purU (IRJ34_19035).
- Folinic acid <=> 5,10-Methenyltetrahydrofolate. ATP + Folinic acid + H+ <=> ADP + Orthophosphate + 5,10-Methenyltetrahydrofolate (R02301, EC 6.3.3.2). Catalysed by 5-formyltetrahydrofolate cyclo-ligase: IRJ34_14325.
- Tetrahydrofolate <=> 10-Formyltetrahydrofolate. L-Methionyl-tRNA + 10-Formyltetrahydrofolate <=> Tetrahydrofolate + N-Formylmethionyl-tRNA (R03940, EC 2.1.2.9). Catalysed by methionyl-tRNA formyltransferase: fmt (IRJ34_09120).
- Tetrahydrofolate <=> 5,10-Methenyltetrahydrofolate. 5'-Phosphoribosylglycinamide + 5,10-Methenyltetrahydrofolate + H2O <=> 5'-Phosphoribosyl-N-formylglycinamide + Tetrahydrofolate (R04326, EC 2.1.2.2). Catalysed by phosphoribosylglycinamide formyltransferase 1: purN.
- Folate <=> Tetrahydrofolate. Tetrahydrofolate + 2 NADP+ <=> Folate + 2 NADPH + 2 H+ (R00940, EC 1.5.1.3). Catalysed by dihydrofolate reductase: IRJ34_14985.
- Dihydrofolate <=> Folate. Dihydrofolate + NADP+ <=> Folate + NADPH + H+ (R02236, EC 1.5.1.3). Catalysed by dihydrofolate reductase: IRJ34_14985.
- L-Methionine <=> Methanethiol. O-Acetyl-L-homoserine + Methanethiol <=> L-Methionine + Acetate (R00651, EC 2.5.1.49). Catalysed by O-acetylhomoserine (thiol)-lyase: IRJ34_02570, IRJ34_07040.
- Thiosulfate <=> Sulfite. Thiosulfate + Cyanide ion <=> Sulfite + Thiocyanate (R01931, EC 2.8.1.1). Catalysed by thiosulfate/3-mercaptopyruvate sulfurtransferase: IRJ34_03750, IRJ34_09050, IRJ34_13160.
- Adenylyl sulfate <=> P1,P4-Bis(5'-adenosyl)tetraphosphate. Adenylyl sulfate + ATP <=> Sulfate + P1,P4-Bis(5'-adenosyl)tetraphosphate (R01618, EC 2.7.7.53). Catalysed by ATP adenylyltransferase: IRJ34_11640.
- Adenosine <=> Adenine. Adenosine + Orthophosphate <=> Adenine + alpha-D-Ribose 1-phosphate (R01561, EC 2.4.2.1). Catalysed by purine-nucleoside phosphorylase: IRJ34_06675; purine-nucleoside/S-methyl-5'-thioadenosine phosphorylase / adenosine deaminase: IRJ34_08585.
- P1,P4-Bis(5'-adenosyl)tetraphosphate <=> ADP. ADP + ATP <=> Orthophosphate + P1,P4-Bis(5'-adenosyl)tetraphosphate (R00126, EC 2.7.7.53). Catalysed by ATP adenylyltransferase: IRJ34_11640.
- ATP <=> 3',5'-Cyclic AMP. ATP <=> 3',5'-Cyclic AMP + Diphosphate (R00089, EC 4.6.1.1). Catalysed by adenylate cyclase: IRJ34_06790.
- 3',5'-Cyclic AMP <=> AMP. 3',5'-Cyclic AMP + H2O <=> AMP (R00191, EC 3.1.4.53). Catalysed by 3',5'-cyclic-AMP phosphodiesterase: IRJ34_02920.
- dATP <=> dADP. dATP + Pyruvate <=> dADP + Phosphoenolpyruvate (R01138, EC 2.7.1.40). Catalysed by pyruvate kinase: pyk.
- dADP <=> dAMP. ATP + dAMP <=> ADP + dADP (R01547, EC 2.7.4.3). Catalysed by adenylate kinase: IRJ34_14670, IRJ34_16845.
- dAMP <=> Deoxyadenosine. dAMP + H2O <=> Deoxyadenosine + Orthophosphate (R02088, EC 3.1.3.5). Catalysed by 5'-nucleotidase: IRJ34_03850, IRJ34_09700; 5'-nucleotidase: IRJ34_02360.
- Deoxyadenosine <=> Deoxyinosine. Deoxyadenosine + H2O <=> Deoxyinosine + Ammonia (R02556, EC 3.5.4.4). Catalysed by adenosine deaminase: IRJ34_06110.
- Deoxyadenosine <=> Adenine. Deoxyadenosine + Orthophosphate <=> Adenine + 2-Deoxy-D-ribose 1-phosphate (R02557, EC 2.4.2.1). Catalysed by purine-nucleoside phosphorylase: IRJ34_06675.
- Dimethyl sulfone <=> Methanesulfonic acid. Dimethyl sulfone + 2 Reduced FMN + 2 Oxygen <=> Methanesulfonic acid + Formaldehyde + 2 FMN + 2 H2O (R10203, EC 1.14.14.35). Catalysed by dimethylsulfone monooxygenase: sfnG (IRJ34_02575).
- Methanesulfonic acid <=> Sulfite. Methanesulfonic acid + Reduced FMN + Oxygen <=> FMN + Sulfite + H2O + Formaldehyde (R10206, EC 1.14.14.34, 1.14.14.5). Catalysed by FMN reductase: IRJ34_20415; alkanesulfonate monooxygenase: IRJ34_16905.
- Inosine <=> Hypoxanthine. Inosine + H2O <=> Hypoxanthine + D-Ribose (R01770, EC 3.2.2.2). Catalysed by inosine/uridine nucleosidase: IRJ34_18050.
- Hypoxanthine <=> Adenine. Adenine + H2O <=> Hypoxanthine + Ammonia (R01244, EC 3.5.4.2). Catalysed by adenine deaminase: IRJ34_05380.
- Hypoxanthine <=> Deoxyinosine. Deoxyinosine + Orthophosphate <=> Hypoxanthine + 2-Deoxy-D-ribose 1-phosphate (R02748, EC 2.4.2.1). Catalysed by purine-nucleoside phosphorylase: IRJ34_06675.
- IMP <=> Hypoxanthine. IMP + Diphosphate <=> Hypoxanthine + 5-Phospho-alpha-D-ribose 1-diphosphate (R01132, EC 2.4.2.8). Catalysed by hypoxanthine phosphoribosyltransferase: hpt.
- Dimethylallyl diphosphate <=> tRNA containing 6-isopentenyladenosine. Dimethylallyl diphosphate + tRNA adenine <=> Diphosphate + tRNA containing 6-isopentenyladenosine (R01122, EC 2.5.1.75). Catalysed by tRNA dimethylallyltransferase: miaA (IRJ34_07995).
- 3-Methyl-2-oxobutanoic acid <=> L-Valine. L-Valine + Pyruvate <=> 3-Methyl-2-oxobutanoic acid + L-Alanine (R01215, EC 2.6.1.66). Catalysed by alanine-synthesizing transaminase: IRJ34_14130, IRJ34_17905.
- 3-Methyl-2-oxobutanoic acid <=> [Dihydrolipoyllysine-residue (2-methylpropanoyl)transferase] S-(2-methylpropanoyl)dihydrolipoyllysine. 3-Methyl-2-oxobutanoic acid + Enzyme N6-(lipoyl)lysine <=> [Dihydrolipoyllysine-residue (2-methylpropanoyl)transferase] S-(2-methylpropanoyl)dihydrolipoyllysine + CO2 (R01701, EC 1.2.4.4). Catalysed by 2-oxoisovalerate dehydrogenase E1 component subunit alpha: pdhA, IRJ34_12760; 2-oxoisovalerate dehydrogenase E1 component subunit beta: IRJ34_07620, IRJ34_12765, IRJ34_15715, IRJ34_19355.
- 2-Oxobutanoate <=> 2-(alpha-Hydroxypropyl)thiamine diphosphate. 2-Oxobutanoate + Thiamin diphosphate <=> 2-(alpha-Hydroxypropyl)thiamine diphosphate + CO2 (R10996, EC 1.2.4.4). Catalysed by 2-oxoisovalerate dehydrogenase E1 component subunit alpha: pdhA, IRJ34_12760; 2-oxoisovalerate dehydrogenase E1 component subunit beta: IRJ34_07620, IRJ34_12765, IRJ34_15715, IRJ34_19355.
- 2-(alpha-Hydroxypropyl)thiamine diphosphate <=> Enzyme N6-(S-propyldihydrolipoyl)lysine. 2-(alpha-Hydroxypropyl)thiamine diphosphate + Enzyme N6-(lipoyl)lysine <=> Enzyme N6-(S-propyldihydrolipoyl)lysine + Thiamin diphosphate (R10997, EC 1.2.4.4). Catalysed by 2-oxoisovalerate dehydrogenase E1 component subunit alpha: pdhA, IRJ34_12760; 2-oxoisovalerate dehydrogenase E1 component subunit beta: IRJ34_07620, IRJ34_12765, IRJ34_15715, IRJ34_19355.
- (S)-3-Methyl-2-oxopentanoic acid <=> [Dihydrolipoyllysine-residue (2-methylpropanoyl)transferase] S-(2-methylbutanoyl)dihydrolipoyllysine. (S)-3-Methyl-2-oxopentanoic acid + Enzyme N6-(lipoyl)lysine <=> [Dihydrolipoyllysine-residue (2-methylpropanoyl)transferase] S-(2-methylbutanoyl)dihydrolipoyllysine + CO2 (R04225, EC 1.2.4.4). Catalysed by 2-oxoisovalerate dehydrogenase E1 component subunit alpha: pdhA, IRJ34_12760; 2-oxoisovalerate dehydrogenase E1 component subunit beta: IRJ34_07620, IRJ34_12765, IRJ34_15715, IRJ34_19355.
- (S)-2-Methylbutanoyl-CoA <=> [Dihydrolipoyllysine-residue (2-methylpropanoyl)transferase] S-(2-methylbutanoyl)dihydrolipoyllysine. (S)-2-Methylbutanoyl-CoA + Enzyme N6-(dihydrolipoyl)lysine <=> CoA + [Dihydrolipoyllysine-residue (2-methylpropanoyl)transferase] S-(2-methylbutanoyl)dihydrolipoyllysine (R03174, EC 2.3.1.168). Catalysed by 2-oxoisovalerate dehydrogenase E2 component (dihydrolipoyl transacylase): IRJ34_07625, IRJ34_15710, IRJ34_19350.
- alpha-D-Glucose <=> D-Fructose (R00878, EC 5.3.1.5). Catalysed by xylose isomerase: xylA (IRJ34_18380).
- D-Fructose <=> D-Fructose 6-phosphate. ATP + D-Fructose <=> ADP + D-Fructose 6-phosphate (R00760, EC 2.7.1.4). Catalysed by fructokinase: IRJ34_00285, IRJ34_01805, IRJ34_03000, IRJ34_09725.
- D-Fructose 1-phosphate <=> Glycerone phosphate. D-Fructose 1-phosphate <=> Glycerone phosphate + D-Glyceraldehyde (R02568, EC 4.1.2.13). Catalysed by fructose-bisphosphate aldolase, class II: fbaA, IRJ34_07015.
- D-Fructose 1-phosphate <=> D-Fructose 1,6-bisphosphate. ATP + D-Fructose 1-phosphate <=> ADP + D-Fructose 1,6-bisphosphate (R13203, EC 2.7.1.56). Catalysed by 1-phosphofructokinase: IRJ34_01335.
- D-Fructose <=> D-Fructose 1-phosphate. Protein N(pi)-phospho-L-histidine + D-Fructose <=> Protein histidine + D-Fructose 1-phosphate (R03232, EC 2.7.1.202). Catalysed by fructose PTS system EIIA component: IRJ34_14360; fructose PTS system EIIBC or EIIC component: IRJ34_01330.
- alpha-D-Glucose <=> beta-D-Glucose (R01602, EC 5.1.3.3). Catalysed by aldose 1-epimerase: IRJ34_06205, IRJ34_18415.
- beta-D-Glucose <=> beta-D-Glucose 6-phosphate. ATP + beta-D-Glucose <=> ADP + beta-D-Glucose 6-phosphate (R01600, EC 2.7.1.2). Catalysed by glucokinase: IRJ34_03760, IRJ34_07005, IRJ34_08450.
- beta-D-Glucose <=> beta-D-Glucose 6-phosphate. Polyphosphate + beta-D-Glucose <=> Polyphosphate + beta-D-Glucose 6-phosphate (R02187, EC 2.7.1.63). Catalysed by polyphosphate glucokinase: IRJ34_08650.
- CTP <=> CMP. CTP + H2O <=> CMP + Diphosphate (R00515, EC 3.6.1.-). Catalysed by nucleoside triphosphate pyrophosphatase: IRJ34_06710.
- CMP <=> Cytidine. CMP + H2O <=> Cytidine + Orthophosphate (R00511, EC 3.1.3.5). Catalysed by 5'-nucleotidase: IRJ34_03850, IRJ34_09700; 5'-nucleotidase: IRJ34_02360.
- Cytidine <=> Uridine. Cytidine + H2O <=> Uridine + Ammonia (R01878, EC 3.5.4.5). Catalysed by cytidine deaminase: IRJ34_06090.
- Uridine <=> Uracil. Uridine + H2O <=> Uracil + D-Ribose (R01080, EC 3.2.2.3). Catalysed by inosine/uridine nucleosidase: IRJ34_18050.
- Uracil <=> Cytosine. Cytosine + H2O <=> Uracil + Ammonia (R00974, EC 3.5.4.1). Catalysed by cytosine/creatinine deaminase: IRJ34_05340.
- CMP <=> Cytidine. ATP + Cytidine <=> ADP + CMP (R00513, EC 2.7.1.48). Catalysed by uridine kinase: IRJ34_05700.
- CMP <=> Cytidine. UTP + Cytidine <=> UDP + CMP (R00516). Catalysed by uridine kinase: IRJ34_05700.
- CMP <=> Cytidine. GTP + Cytidine <=> GDP + CMP (R00517, EC 2.7.1.48). Catalysed by uridine kinase: IRJ34_05700.
- CMP <=> Cytidine. dATP + Cytidine <=> dADP + CMP (R01548). Catalysed by uridine kinase: IRJ34_05700.
- CMP <=> Cytidine. dGTP + Cytidine <=> dGDP + CMP (R02091). Catalysed by uridine kinase: IRJ34_05700.
- CMP <=> Cytidine. dCTP + Cytidine <=> dCDP + CMP (R02371). Catalysed by uridine kinase: IRJ34_05700.
- CMP <=> Cytidine. dUTP + Cytidine <=> dUDP + CMP (R02372). Catalysed by uridine kinase: IRJ34_05700.
- CDP <=> CMP. ATP + CMP <=> ADP + CDP (R00512, EC 2.7.4.25). Catalysed by CMP/dCMP kinase: cmk (IRJ34_08375).
- dCTP <=> dUTP. dCTP + H2O <=> dUTP + Ammonia (R02325, EC 3.5.4.13). Catalysed by dCTP deaminase: dcd (IRJ34_18235).
